Chloroalkane and chloroalkene degradation - Pontibacillus sp. ALD_SL1
KEGG pathway pona00625
Organism: Pontibacillus sp. ALD_SL1 (Prokaryotes > Bacteria > Bacilli > Pontibacillus)
Projected from a reference pathway through KEGG orthologs, so not all of it need apply to this organism.
Only part of this genome's gene assignments is listed here.
Class: Metabolism > Xenobiotics biodegradation and metabolism

[Reactions]
trans-3-Chloro-2-propene-1-ol => trans-3-Chloroallyl aldehyde. trans-3-Chloro-2-propene-1-ol + NAD+ <=> trans-3-Chloroallyl aldehyde + NADH + H+ (R05233, EC 1.1.1.1). Catalysed by acetaldehyde dehydrogenase / alcohol dehydrogenase: adhE (IMZ31_01700); alcohol dehydrogenase, propanol-preferring: adhP (IMZ31_12225).
cis-3-Chloro-2-propene-1-ol => cis-3-Chloroallyl aldehyde. cis-3-Chloro-2-propene-1-ol + NAD+ <=> cis-3-Chloroallyl aldehyde + NADH + H+ (R05234, EC 1.1.1.1). Catalysed by acetaldehyde dehydrogenase / alcohol dehydrogenase: adhE; alcohol dehydrogenase, propanol-preferring: adhP.
